One subsystem of AGORA2 Alistipes indistinctus ERR2221377, a genome-scale metabolic model of Alistipes indistinctus ERR2221377, version 2.01: 3 reactions and 4 genes.

reaction | equation | compartment | EC | gene rule | PMID
acetoin dehydrogenase complex | (R)-Acetoin + Coenzyme A + Nicotinamide adenine dinucleotide <-> Acetaldehyde + Acetyl-CoA + proton + Nicotinamide adenine dinucleotide - reduced | cytosol | 2.3.1.190 | unknown gene and ERR2221377.contigs.RAST.CDS.207 and ERR2221377.contigs.RAST.CDS.207 and ERR2221377.contigs.RAST.CDS.209 | -
Butyrate kinase, reversible | ATP + Butyrate <-> ADP + Butanoyl phosphate | cytosol | 2.7.2.7 | ERR2221377.contigs.RAST.CDS.2073 | -
Phosphate butyryltransferase (EC 2.3.1.19) | Butanoyl-CoA + hydrogenphosphate <-> Butanoyl phosphate + Coenzyme A | cytosol | 2.3.1.19 | ERR2221377.contigs.RAST.CDS.2072 | -

Genes: ERR2221377.contigs.RAST.CDS.207, ERR2221377.contigs.RAST.CDS.209, ERR2221377.contigs.RAST.CDS.2073, ERR2221377.contigs.RAST.CDS.2072

Subsystem: Butanoate metabolism